Cardiolipin Biosynthesis CL(a-13:0/a-15:0/i-17:0/a-25:0) (SMP0044169, PW045073)

Organism: Homo sapiens
Category: Disease

Summary
Cardiolipin (CL) is an important component of the inner mitochondrial membrane where it constitutes about 20% of the total lipid composition. It is essential for the optimal function of numerous enzymes that are involved in mitochondrial energy metabolism. (Wikipedia) Cardiolipin biosynthesis occurs mainly in the mitochondria, but there also exists an alternative synthesis route for CDP-diacylglycerol that takes place in the endoplasmic reticulum. This second route may supplement this pathway. All membrane-localized enzymes are coloured dark green in the image. First, dihydroxyacetone phosphate (or glycerone phosphate) from glycolysis is used by the cytosolic enzyme glycerol-3-phosphate dehydrogenase [NAD(+)] to synthesize sn-glycerol 3-phosphate. Second, the mitochondrial outer membrane enzyme glycerol-3-phosphate acyltransferase esterifies an acyl-group to the sn-1 position of sn-glycerol 3-phosphate to form 1-acyl-sn-glycerol 3-phosphate (lysophosphatidic acid or LPA). Third, the enzyme 1-acyl-sn-glycerol-3-phosphate acyltransferase converts LPA into phosphatidic acid (PA or 1,2-diacyl-sn-glycerol 3-phosphate) by esterifying an acyl-group to the sn-2 position of the glycerol backbone. PA is then transferred to the inner mitochondrial membrane to continue cardiolipin synthesis. Fourth, magnesium-dependent phosphatidate cytidylyltransferase catalyzes the conversion of PA into CDP-diacylglycerol. Fifth, CDP-diacylglycerol--glycerol-3-phosphate 3-phosphatidyltransferase synthesizes phosphatidylglycerophosphate (PGP). Sixth, phosphatidylglycerophosphatase and protein-tyrosine phosphatase dephosphorylates PGP to form phosphatidylglycerol (PG). Last, cardiolipin synthase catalyzes the synthesis of cardiolipin by transferring a phosphatidyl group from a second CDP-diacylglycerol to PG. It requires a divalent metal cation cofactor. Newly synthesized cardiolipins undergo remodeling, a process carried out by the enzyme tafazzin. A mutated tafazzin gene disrupts this post-synthetic remodeling and causes Barth syndrome (BTHS), an X-linked human disease (PMID: 16973164). BTHS patients seem to lack acyl specificity and consequently, many potential cardiolipin species can exist (PMID: 16226238).

Reactions
1. NADH + Dihydroxyacetone phosphate + Hydrogen Ion => NAD + Glycerol 3-phosphate; enzyme: Glycerol-3-phosphate dehydrogenase [NAD(+)], cytoplasmic (GPD1)
2. Anteisotridecanoyl-CoA + Glycerol 3-phosphate => Coenzyme A + LPA(a-13:0/0:0); enzyme: Glycerol-3-phosphate acyltransferase 1, mitochondrial (GPAM)
3. Anteisopentadecanoyl-CoA + LPA(a-13:0/0:0) => Coenzyme A + PA(a-13:0/a-15:0); enzyme: 1-acyl-sn-glycerol-3-phosphate acyltransferase epsilon (AGPAT5)
4. Cytidine triphosphate + PA(a-13:0/a-15:0) => CDP-DG(a-13:0/a-15:0) + Pyrophosphate; enzyme: Phosphatidate cytidylyltransferase 2 (CDS2); EC 2.7.7.41
5. CDP-DG(a-13:0/a-15:0) + Glycerol 3-phosphate => Cytidine monophosphate + PGP(a-13:0/a-15:0); enzyme: CDP-diacylglycerol--glycerol-3-phosphate 3-phosphatidyltransferase, mitochondrial (PGS1); EC 2.7.8.5
6. Water + PGP(a-13:0/a-15:0) => PG(a-13:0/a-15:0) + Phosphate; enzyme: Phosphatidylglycerophosphatase and protein-tyrosine phosphatase 1 (PTPMT1)
7. PG(a-13:0/a-15:0) + CDP-DG(i-17:0/a-25:0) => Cytidine monophosphate + CL(a-13:0/a-15:0/i-17:0/a-25:0); enzyme: Cardiolipin synthase (CRLS1)

Linked pathways
Glycolysis via Dihydroxyacetone phosphate

Proteins
Phosphatidate cytidylyltransferase 2 (CDS2, O95674); Cardiolipin synthase (CRLS1, Q9UJA2); CDP-diacylglycerol--glycerol-3-phosphate 3-phosphatidyltransferase, mitochondrial (PGS1, Q32NB8); Glycerol-3-phosphate acyltransferase 1, mitochondrial (GPAM, Q9HCL2); Glycerol-3-phosphate dehydrogenase [NAD(+)], cytoplasmic (GPD1, P21695); Phosphatidylglycerophosphatase and protein-tyrosine phosphatase 1 (PTPMT1, Q8WUK0); 1-acyl-sn-glycerol-3-phosphate acyltransferase epsilon (AGPAT5, Q9NUQ2)

Metabolites
Anteisopentadecanoyl-CoA; Anteisotridecanoyl-CoA; CDP-DG(a-13:0/a-15:0); CDP-DG(i-17:0/a-25:0); CL(a-13:0/a-15:0/i-17:0/a-25:0); Coenzyme A; Cytidine monophosphate; Cytidine triphosphate; Dihydroxyacetone phosphate; Glycerol 3-phosphate; Hydrogen Ion; LPA(a-13:0/0:0); NAD; NADH; PA(a-13:0/a-15:0); PG(a-13:0/a-15:0); PGP(a-13:0/a-15:0); Phosphate; Pyrophosphate; Water

References
PMID 16678169, PMID 21173190, PMID 22409430, PMID 18238778, PMID 16460752, PMID 24549054, PMID 7772607, PMID 14702039, PMID 17974005